# Metabolic pathways - Glarea lozoyensis (part 2 of 10)
KEGG pathway glz01100
Organism: Glarea lozoyensis (Eukaryotes > Fungi > Ascomycetes > Leotiomycetes)
Genes are placed on KEGG's reference pathway by orthology. The organism may not use every step.

De novo purine biosynthesis, PRPP + glutamine => IMP (module M00048, complete in this genome)
3. 5'-Phosphoribosylglycinamide <=> 5'-Phosphoribosyl-N-formylglycinamide. 10-Formyltetrahydrofolate + 5'-Phosphoribosylglycinamide <=> Tetrahydrofolate + 5'-Phosphoribosyl-N-formylglycinamide (R04325, EC 2.1.2.2). Catalysed by phosphoribosylglycinamide formyltransferase: GLAREA_11879.
4. 5'-Phosphoribosyl-N-formylglycinamide <=> 2-(Formamido)-N1-(5'-phosphoribosyl)acetamidine. ATP + 5'-Phosphoribosyl-N-formylglycinamide + L-Glutamine + H2O <=> ADP + Orthophosphate + 2-(Formamido)-N1-(5'-phosphoribosyl)acetamidine + L-Glutamate (R04463, EC 6.3.5.3). Catalysed by phosphoribosylformylglycinamidine synthase: GLAREA_11449.
5. 2-(Formamido)-N1-(5'-phosphoribosyl)acetamidine <=> Aminoimidazole ribotide. ATP + 2-(Formamido)-N1-(5'-phosphoribosyl)acetamidine <=> ADP + Orthophosphate + Aminoimidazole ribotide (R04208, EC 6.3.3.1). Catalysed by phosphoribosylamine--glycine ligase / phosphoribosylformylglycinamidine cyclo-ligase: GLAREA_07080.
6. Aminoimidazole ribotide <=> 5-Carboxyamino-1-(5-phospho-D-ribosyl)imidazole. Reaction R07404. No gene is listed for this step.
7. 5-Carboxyamino-1-(5-phospho-D-ribosyl)imidazole <=> 1-(5-Phospho-D-ribosyl)-5-amino-4-imidazolecarboxylate. Reaction R07405. No gene is listed for this step.
- Alternative to steps 6-7: Aminoimidazole ribotide <=> 1-(5-Phospho-D-ribosyl)-5-amino-4-imidazolecarboxylate. 1-(5-Phospho-D-ribosyl)-5-amino-4-imidazolecarboxylate <=> Aminoimidazole ribotide + CO2 (R04209, EC 4.1.1.21). Catalysed by phosphoribosylaminoimidazole carboxylase: GLAREA_02172.
8. 1-(5-Phospho-D-ribosyl)-5-amino-4-imidazolecarboxylate <=> 1-(5'-Phosphoribosyl)-5-amino-4-(N-succinocarboxamide)-imidazole. ATP + 1-(5-Phospho-D-ribosyl)-5-amino-4-imidazolecarboxylate + L-Aspartate <=> ADP + Orthophosphate + 1-(5'-Phosphoribosyl)-5-amino-4-(N-succinocarboxamide)-imidazole (R04591, EC 6.3.2.6). Catalysed by phosphoribosylaminoimidazole-succinocarboxamide synthase: GLAREA_12011.
9. 1-(5'-Phosphoribosyl)-5-amino-4-(N-succinocarboxamide)-imidazole <=> 1-(5'-Phosphoribosyl)-5-amino-4-imidazolecarboxamide. 1-(5'-Phosphoribosyl)-5-amino-4-(N-succinocarboxamide)-imidazole <=> Fumarate + 1-(5'-Phosphoribosyl)-5-amino-4-imidazolecarboxamide (R04559, EC 4.3.2.2). Catalysed by adenylosuccinate lyase: GLAREA_01322.
10. 1-(5'-Phosphoribosyl)-5-amino-4-imidazolecarboxamide <=> 1-(5'-Phosphoribosyl)-5-formamido-4-imidazolecarboxamide. 10-Formyltetrahydrofolate + 1-(5'-Phosphoribosyl)-5-amino-4-imidazolecarboxamide <=> Tetrahydrofolate + 1-(5'-Phosphoribosyl)-5-formamido-4-imidazolecarboxamide (R04560, EC 2.1.2.3). Catalysed by phosphoribosylaminoimidazolecarboxamide formyltransferase / IMP cyclohydrolase: GLAREA_00394.
11. 1-(5'-Phosphoribosyl)-5-formamido-4-imidazolecarboxamide <=> IMP. IMP + H2O <=> 1-(5'-Phosphoribosyl)-5-formamido-4-imidazolecarboxamide (R01127, EC 3.5.4.10). Catalysed by phosphoribosylaminoimidazolecarboxamide formyltransferase / IMP cyclohydrolase: GLAREA_00394.

Glycolysis (Embden-Meyerhof pathway), glucose => pyruvate (module M00001, complete in this genome)
1. alpha-D-Glucose <=> alpha-D-Glucose 6-phosphate. ATP + alpha-D-Glucose <=> ADP + alpha-D-Glucose 6-phosphate (R01786, EC 2.7.1.1). Catalysed by hexokinase: GLAREA_00039, GLAREA_02282, GLAREA_02311, GLAREA_02375.
2. alpha-D-Glucose 6-phosphate <=> D-Fructose 6-phosphate. Reaction R13199 (GLAREA_12579), as in step 9 of module M00004.
3. D-Fructose 6-phosphate <=> D-Fructose 1,6-bisphosphate. ATP + D-Fructose 6-phosphate <=> ADP + D-Fructose 1,6-bisphosphate (R00756, EC 2.7.1.11). Catalysed by 6-phosphofructokinase 1: GLAREA_02833.
4. D-Fructose 1,6-bisphosphate <=> Glycerone phosphate + D-Glyceraldehyde 3-phosphate (R01068, EC 4.1.2.13). Catalysed by fructose-bisphosphate aldolase, class II: GLAREA_06008, GLAREA_11810.
5. Glycerone phosphate <=> D-Glyceraldehyde 3-phosphate. D-Glyceraldehyde 3-phosphate <=> Glycerone phosphate (R01015, EC 5.3.1.1). Catalysed by triosephosphate isomerase (TIM): GLAREA_03084, GLAREA_04131.
6. D-Glyceraldehyde 3-phosphate <=> 3-Phospho-D-glyceroyl phosphate. D-Glyceraldehyde 3-phosphate + Orthophosphate + NAD+ <=> 3-Phospho-D-glyceroyl phosphate + NADH + H+ (R01061, EC 1.2.1.12). Catalysed by glyceraldehyde 3-phosphate dehydrogenase (phosphorylating): GLAREA_03012.
7. 3-Phospho-D-glyceroyl phosphate <=> 3-Phospho-D-glycerate. ATP + 3-Phospho-D-glycerate <=> ADP + 3-Phospho-D-glyceroyl phosphate (R01512, EC 2.7.2.3). Catalysed by phosphoglycerate kinase: GLAREA_12287.
8. 3-Phospho-D-glycerate <=> 2-Phospho-D-glycerate. 2-Phospho-D-glycerate <=> 3-Phospho-D-glycerate (R01518, EC 5.4.2.12). Catalysed by 2,3-bisphosphoglycerate-independent phosphoglycerate mutase: GLAREA_02886.
9. 2-Phospho-D-glycerate <=> Phosphoenolpyruvate. 2-Phospho-D-glycerate <=> Phosphoenolpyruvate + H2O (R00658, EC 4.2.1.11). Catalysed by enolase 1/2/3: GLAREA_02048.
10. Phosphoenolpyruvate <=> Pyruvate. ATP + Pyruvate <=> ADP + Phosphoenolpyruvate (R00200, EC 2.7.1.40). Catalysed by pyruvate kinase: GLAREA_11240.

Leucine degradation, leucine => acetoacetate + acetyl-CoA (module M00036, complete in this genome)
1. L-Leucine <=> 4-Methyl-2-oxopentanoate. L-Leucine + 2-Oxoglutarate <=> 4-Methyl-2-oxopentanoate + L-Glutamate (R01090, EC 2.6.1.42). Catalysed by branched-chain amino acid aminotransferase: GLAREA_00197, GLAREA_00267, GLAREA_10040, GLAREA_10192, GLAREA_11225.
2. 4-Methyl-2-oxopentanoate + Enzyme N6-(lipoyl)lysine => [Dihydrolipoyllysine-residue (2-methylpropanoyl)transferase] S-(3-methylbutanoyl)dihydrolipoyllysine. 4-Methyl-2-oxopentanoate + Thiamin diphosphate <=> 3-Methyl-1-hydroxybutyl-ThPP + CO2 (R07601, EC 1.2.4.4). Catalysed by 2-oxoisovalerate dehydrogenase E1 component subunit alpha: GLAREA_02572; 2-oxoisovalerate dehydrogenase E1 component subunit beta: GLAREA_01501. Then: 3-Methyl-1-hydroxybutyl-ThPP + Enzyme N6-(lipoyl)lysine <=> [Dihydrolipoyllysine-residue (2-methylpropanoyl)transferase] S-(3-methylbutanoyl)dihydrolipoyllysine + Thiamin diphosphate (R07602, EC 1.2.4.4). Catalysed by 2-oxoisovalerate dehydrogenase E1 component subunit alpha: GLAREA_02572; 2-oxoisovalerate dehydrogenase E1 component subunit beta: GLAREA_01501.
3. [Dihydrolipoyllysine-residue (2-methylpropanoyl)transferase] S-(3-methylbutanoyl)dihydrolipoyllysine <=> 3-Methylbutanoyl-CoA + Enzyme N6-(dihydrolipoyl)lysine. 3-Methylbutanoyl-CoA + Enzyme N6-(dihydrolipoyl)lysine <=> CoA + [Dihydrolipoyllysine-residue (2-methylpropanoyl)transferase] S-(3-methylbutanoyl)dihydrolipoyllysine (R04097, EC 2.3.1.168). Catalysed by 2-oxoisovalerate dehydrogenase E2 component (dihydrolipoyl transacylase): GLAREA_12336.
4. Enzyme N6-(dihydrolipoyl)lysine <=> Enzyme N6-(lipoyl)lysine. Reaction R07618 (GLAREA_12425), as in step 6 of module M00009.
5. From the product of step 3: 3-Methylbutanoyl-CoA <=> 3-Methylcrotonyl-CoA. 3-Methylbutanoyl-CoA + FAD <=> 3-Methylcrotonyl-CoA + FADH2 (R04095, EC 1.3.8.4, 1.3.8.7). Catalysed by acyl-CoA dehydrogenase: GLAREA_00876, GLAREA_08110, GLAREA_12689; isovaleryl-CoA dehydrogenase: GLAREA_09111.
6. 3-Methylcrotonyl-CoA <=> 3-Methylglutaconyl-CoA. ATP + 3-Methylcrotonyl-CoA + HCO3- <=> ADP + Orthophosphate + 3-Methylglutaconyl-CoA (R04138, EC 6.4.1.4). Catalysed by 3-methylcrotonyl-CoA carboxylase alpha subunit: GLAREA_09103; 3-methylcrotonyl-CoA carboxylase beta subunit: GLAREA_09110.
7. 3-Methylglutaconyl-CoA <=> (S)-3-Hydroxy-3-methylglutaryl-CoA. (S)-3-Hydroxy-3-methylglutaryl-CoA <=> 3-Methylglutaconyl-CoA + H2O (R02085, EC 4.2.1.18). Catalysed by methylglutaconyl-CoA hydratase: GLAREA_01939.
8. (S)-3-Hydroxy-3-methylglutaryl-CoA <=> Acetoacetate. (S)-3-Hydroxy-3-methylglutaryl-CoA <=> Acetyl-CoA + Acetoacetate (R01360, EC 4.1.3.4). Catalysed by hydroxymethylglutaryl-CoA lyase: GLAREA_03475.

Methionine biosynthesis, aspartate => homoserine => methionine (module M00017, complete in this genome)
1. L-Aspartate <=> 4-Phospho-L-aspartate. ATP + L-Aspartate <=> ADP + 4-Phospho-L-aspartate (R00480, EC 2.7.2.4). Catalysed by aspartate kinase: GLAREA_07070.
2. 4-Phospho-L-aspartate <=> L-Aspartate 4-semialdehyde. L-Aspartate 4-semialdehyde + Orthophosphate + NADP+ <=> 4-Phospho-L-aspartate + NADPH + H+ (R02291, EC 1.2.1.11). Catalysed by aspartate-semialdehyde dehydrogenase: GLAREA_08146.
3. L-Aspartate 4-semialdehyde <=> L-Homoserine. L-Homoserine + NAD+ <=> L-Aspartate 4-semialdehyde + NADH + H+ (R01773, EC 1.1.1.3). Catalysed by homoserine dehydrogenase: GLAREA_07508. Alternatively: L-Homoserine + NADP+ <=> L-Aspartate 4-semialdehyde + NADPH + H+ (R01775, EC 1.1.1.3). Catalysed by homoserine dehydrogenase: GLAREA_07508.
4. L-Homoserine <=> O-Succinyl-L-homoserine. Succinyl-CoA + L-Homoserine <=> CoA + O-Succinyl-L-homoserine (R01777, EC 2.3.1.46). Catalysed by homoserine O-acetyltransferase/O-succinyltransferase: GLAREA_11781.
5. O-Succinyl-L-homoserine <=> L-Cystathionine. O-Succinyl-L-homoserine + L-Cysteine <=> L-Cystathionine + Succinate (R03260, EC 2.5.1.48). Catalysed by cystathionine gamma-synthase: GLAREA_02912, GLAREA_04631, GLAREA_05111, GLAREA_12201.
6. From the product of step 3: L-Homoserine <=> O-Phospho-L-homoserine. ATP + L-Homoserine <=> ADP + O-Phospho-L-homoserine (R01771, EC 2.7.1.39). Catalysed by homoserine kinase: GLAREA_07079.
7. O-Phospho-L-homoserine <=> L-Cystathionine. Reaction R13363. No gene is listed for this step.
8. L-Cystathionine <=> L-Homocysteine. L-Cystathionine + H2O <=> L-Homocysteine + Ammonia + Pyruvate (R01286, EC 4.4.1.13). Catalysed by cysteine-S-conjugate beta-lyase: GLAREA_04056.
9. L-Homocysteine <=> L-Methionine. 5-Methyltetrahydropteroyltri-L-glutamate + L-Homocysteine <=> Tetrahydropteroyltri-L-glutamate + L-Methionine (R04405, EC 2.1.1.14). Catalysed by 5-methyltetrahydropteroyltriglutamate--homocysteine methyltransferase: GLAREA_08955.

Deoxyribonucleotide biosynthesis, ADP/GDP/CDP/UDP => dATP/dGTP/dCTP/dUTP (module M00053, complete in this genome)
1. ADP <=> dADP. dADP + Thioredoxin disulfide + H2O <=> Thioredoxin + ADP (R02017, EC 1.17.4.1). Catalysed by ribonucleoside-diphosphate reductase subunit M1: GLAREA_08727; ribonucleoside-diphosphate reductase subunit M2: GLAREA_06742.
2. dADP <=> dATP. ATP + dADP <=> ADP + dATP (R01137, EC 2.7.4.6). Catalysed by nucleoside-diphosphate kinase: GLAREA_06526.
3. New starting compound: GDP <=> dGDP. dGDP + Thioredoxin disulfide + H2O <=> GDP + Thioredoxin (R02019, EC 1.17.4.1). Catalysed by ribonucleoside-diphosphate reductase subunit M1: GLAREA_08727; ribonucleoside-diphosphate reductase subunit M2: GLAREA_06742.
4. dGDP <=> dGTP. ATP + dGDP <=> ADP + dGTP (R01857, EC 2.7.4.6). Catalysed by nucleoside-diphosphate kinase: GLAREA_06526.
5. New starting compound: CDP <=> dCDP. dCDP + Thioredoxin disulfide + H2O <=> Thioredoxin + CDP (R02024, EC 1.17.4.1). Catalysed by ribonucleoside-diphosphate reductase subunit M1: GLAREA_08727; ribonucleoside-diphosphate reductase subunit M2: GLAREA_06742.
6. dCDP <=> dCTP. ATP + dCDP <=> ADP + dCTP (R02326, EC 2.7.4.6). Catalysed by nucleoside-diphosphate kinase: GLAREA_06526.
7. New starting compound: UDP <=> dUDP. dUDP + Thioredoxin disulfide + H2O <=> Thioredoxin + UDP (R02018, EC 1.17.4.1). Catalysed by ribonucleoside-diphosphate reductase subunit M1: GLAREA_08727; ribonucleoside-diphosphate reductase subunit M2: GLAREA_06742.
8. dUDP <=> dUTP. ATP + dUDP <=> ADP + dUTP (R02331, EC 2.7.4.6). Catalysed by nucleoside-diphosphate kinase: GLAREA_06526.

Gluconeogenesis, oxaloacetate => fructose-6P (module M00003, complete in this genome)
1. Oxaloacetate <=> Phosphoenolpyruvate. ATP + Oxaloacetate <=> ADP + Phosphoenolpyruvate + CO2 (R00341, EC 4.1.1.49). Catalysed by phosphoenolpyruvate carboxykinase (ATP): GLAREA_01482.
2. Phosphoenolpyruvate <=> 2-Phospho-D-glycerate. Reaction R00658 (GLAREA_02048), as in step 9 of module M00001.
3. 2-Phospho-D-glycerate <=> 3-Phospho-D-glycerate. Reaction R01518 (GLAREA_02886), as in step 8 of module M00001.
4. 3-Phospho-D-glycerate <=> 3-Phospho-D-glyceroyl phosphate. Reaction R01512 (GLAREA_12287), as in step 7 of module M00001.
5. 3-Phospho-D-glyceroyl phosphate <=> D-Glyceraldehyde 3-phosphate. Reaction R01061 (GLAREA_03012), as in step 6 of module M00001.
6. D-Glyceraldehyde 3-phosphate <=> Glycerone phosphate. Reaction R01015 (GLAREA_03084, GLAREA_04131), as in step 5 of module M00001.
7. Glycerone phosphate + D-Glyceraldehyde 3-phosphate <=> D-Fructose 1,6-bisphosphate. Reaction R01068 (GLAREA_06008, GLAREA_11810), as in step 4 of module M00001.
8. D-Fructose 1,6-bisphosphate <=> D-Fructose 6-phosphate. D-Fructose 1,6-bisphosphate + H2O <=> D-Fructose 6-phosphate + Orthophosphate (R00762, EC 3.1.3.11). Catalysed by fructose-1,6-bisphosphatase I: GLAREA_05945.

Heme biosynthesis, animals and fungi, glycine => heme (module M00868, complete in this genome)
1. Glycine <=> 5-Aminolevulinate. Succinyl-CoA + Glycine <=> 5-Aminolevulinate + CoA + CO2 (R00830, EC 2.3.1.37). Catalysed by 5-aminolevulinate synthase: GLAREA_13075.
2. 5-Aminolevulinate <=> Porphobilinogen. 2 5-Aminolevulinate <=> Porphobilinogen + 2 H2O (R00036, EC 4.2.1.24). Catalysed by porphobilinogen synthase: GLAREA_10232.
3. Porphobilinogen <=> Hydroxymethylbilane. 4 Porphobilinogen + H2O <=> Hydroxymethylbilane + 4 Ammonia (R00084, EC 2.5.1.61). Catalysed by hydroxymethylbilane synthase: GLAREA_02964.
4. Hydroxymethylbilane <=> Uroporphyrinogen III. Hydroxymethylbilane <=> Uroporphyrinogen III + H2O (R03165, EC 4.2.1.75). Catalysed by uroporphyrinogen-III synthase: GLAREA_10058.
5. Uroporphyrinogen III <=> Coproporphyrinogen III. Uroporphyrinogen III <=> Coproporphyrinogen III + 4 CO2 (R03197, EC 4.1.1.37). Catalysed by uroporphyrinogen decarboxylase: GLAREA_00746.
6. Coproporphyrinogen III <=> Protoporphyrinogen IX. Coproporphyrinogen III + Oxygen <=> Protoporphyrinogen IX + 2 CO2 + 2 H2O (R03220, EC 1.3.3.3). Catalysed by coproporphyrinogen III oxidase: GLAREA_05637.
7. Protoporphyrinogen IX <=> Protoporphyrin. Protoporphyrinogen IX + 3 Oxygen <=> Protoporphyrin + 3 Hydrogen peroxide (R03222, EC 1.3.3.4). Catalysed by protoporphyrinogen/coproporphyrinogen III oxidase: GLAREA_00852.
8. Protoporphyrin <=> Heme. Protoporphyrin + Fe2+ <=> Heme + 2 H+ (R00310, EC 4.98.1.1). Catalysed by protoporphyrin/coproporphyrin ferrochelatase: GLAREA_10851.

Shikimate pathway, phosphoenolpyruvate + erythrose-4P => chorismate (module M00022, complete in this genome)
1. Phosphoenolpyruvate + D-Erythrose 4-phosphate <=> 2-Dehydro-3-deoxy-D-arabino-heptonate 7-phosphate. Phosphoenolpyruvate + D-Erythrose 4-phosphate + H2O <=> 2-Dehydro-3-deoxy-D-arabino-heptonate 7-phosphate + Orthophosphate (R01826, EC 2.5.1.54). Catalysed by 3-deoxy-7-phosphoheptulonate synthase: GLAREA_04861, GLAREA_07655, GLAREA_12972.
2. 2-Dehydro-3-deoxy-D-arabino-heptonate 7-phosphate <=> 3-Dehydroquinate. 2-Dehydro-3-deoxy-D-arabino-heptonate 7-phosphate <=> 3-Dehydroquinate + Orthophosphate (R03083, EC 4.2.3.4). Catalysed by 3-dehydroquinate synthase: GLAREA_08216; pentafunctional AROM polypeptide: GLAREA_00449.
3. 3-Dehydroquinate <=> 3-Dehydroshikimate. 3-Dehydroquinate <=> 3-Dehydroshikimate + H2O (R03084, EC 4.2.1.10). Catalysed by 3-dehydroquinate dehydratase I: GLAREA_06409; 3-dehydroquinate dehydratase II: GLAREA_02495; pentafunctional AROM polypeptide: GLAREA_00449.
4. 3-Dehydroshikimate <=> Shikimate. Shikimate + NADP+ <=> 3-Dehydroshikimate + NADPH + H+ (R02413, EC 1.1.1.25). Catalysed by pentafunctional AROM polypeptide: GLAREA_00449.
5. Shikimate <=> Shikimate 3-phosphate. ATP + Shikimate <=> ADP + Shikimate 3-phosphate (R02412, EC 2.7.1.71). Catalysed by pentafunctional AROM polypeptide: GLAREA_00449.
6. Shikimate 3-phosphate <=> 5-O-(1-Carboxyvinyl)-3-phosphoshikimate. Phosphoenolpyruvate + Shikimate 3-phosphate <=> Orthophosphate + 5-O-(1-Carboxyvinyl)-3-phosphoshikimate (R03460, EC 2.5.1.19). Catalysed by pentafunctional AROM polypeptide: GLAREA_00449.
7. 5-O-(1-Carboxyvinyl)-3-phosphoshikimate <=> Chorismate. 5-O-(1-Carboxyvinyl)-3-phosphoshikimate <=> Chorismate + Orthophosphate (R01714, EC 4.2.3.5). Catalysed by chorismate synthase: GLAREA_10520.

Ubiquinone biosynthesis, eukaryotes, 4-hydroxybenzoate + polyprenyl-PP => ubiquinone (module M00128, complete in this genome)
1. 4-Hydroxybenzoate + all-trans-Polyprenyl diphosphate <=> 4-Hydroxy-3-polyprenylbenzoate. all-trans-Polyprenyl diphosphate + 4-Hydroxybenzoate <=> 4-Hydroxy-3-polyprenylbenzoate + Diphosphate (R05000, EC 2.5.1.39). Catalysed by 4-hydroxybenzoate polyprenyltransferase: GLAREA_03149.
2. 4-Hydroxy-3-polyprenylbenzoate <=> 3,4-Dihydroxy-5-polyprenylbenzoate. 4-Hydroxy-3-polyprenylbenzoate + 2 Reduced [2Fe-2S] ferredoxin + Oxygen + 2 H+ <=> 3,4-Dihydroxy-5-polyprenylbenzoate + 2 Oxidized [2Fe-2S] ferredoxin + H2O (R08770, EC 1.14.15.45). Catalysed by 4-hydroxy-3-polyprenylbenzoate 5-hydroxylase / 2-methoxy-6-polyprenylphenol 4-hydroxylase: GLAREA_00812.
3. 3,4-Dihydroxy-5-polyprenylbenzoate <=> 3-Methoxy-4-hydroxy-5-polyprenylbenzoate. 3,4-Dihydroxy-5-polyprenylbenzoate + S-Adenosyl-L-methionine <=> 3-Methoxy-4-hydroxy-5-polyprenylbenzoate + S-Adenosyl-L-homocysteine (R08771, EC 2.1.1.114). Catalysed by polyprenyldihydroxybenzoate methyltransferase / 3-demethylubiquinol 3-O-methyltransferase: GLAREA_04560.
4. 3-Methoxy-4-hydroxy-5-polyprenylbenzoate <=> 2-Polyprenyl-6-methoxyphenol. 3-Methoxy-4-hydroxy-5-polyprenylbenzoate <=> 2-Polyprenyl-6-methoxyphenol + CO2 (R08772, EC 4.1.1.130). Catalysed by 4-hydroxy-3-methoxy-5-polyprenylbenzoate decarboxylase: GLAREA_07304.
5. 2-Polyprenyl-6-methoxyphenol <=> 2-Methoxy-6-all-trans-polyprenyl-1,4-benzoquinol. 2-Polyprenyl-6-methoxyphenol + 2 Reduced [2Fe-2S] ferredoxin + Oxygen + 2 H+ <=> 2-Methoxy-6-all-trans-polyprenyl-1,4-benzoquinol + 2 Oxidized [2Fe-2S] ferredoxin + H2O (R13426, EC 1.14.15.46). Catalysed by 4-hydroxy-3-polyprenylbenzoate 5-hydroxylase / 2-methoxy-6-polyprenylphenol 4-hydroxylase: GLAREA_00812.
6. 2-Methoxy-6-all-trans-polyprenyl-1,4-benzoquinol <=> 5-Methoxy-2-methyl-3-(all-trans-polyprenyl)benzene-1,4-diol. S-Adenosyl-L-methionine + 2-Methoxy-6-all-trans-polyprenyl-1,4-benzoquinol <=> S-Adenosyl-L-homocysteine + 5-Methoxy-2-methyl-3-(all-trans-polyprenyl)benzene-1,4-diol (R09737, EC 2.1.1.201). Catalysed by 2-methoxy-6-polyprenyl-1,4-benzoquinol methylase: GLAREA_01403.
7. 5-Methoxy-2-methyl-3-(all-trans-polyprenyl)benzene-1,4-diol => 2-Polyprenyl-3-methyl-6-methoxy-1,4-benzoquinone. Reaction R13456. No gene is listed for this step.
8. 2-Polyprenyl-3-methyl-6-methoxy-1,4-benzoquinone <=> 2-Polyprenyl-3-methyl-5-hydroxy-6-methoxy-1,4-benzoquinone. 2-Polyprenyl-3-methyl-6-methoxy-1,4-benzoquinone + NADH + Oxygen <=> 2-Polyprenyl-3-methyl-5-hydroxy-6-methoxy-1,4-benzoquinone + NAD+ + H2O (R13408, EC 1.14.13.253). Catalysed by 3-demethoxyubiquinone 3-hydroxylase (NADH): GLAREA_09708.
9. 2-Polyprenyl-3-methyl-5-hydroxy-6-methoxy-1,4-benzoquinone <=> Ubiquinone. 2-Polyprenyl-3-methyl-5-hydroxy-6-methoxy-1,4-benzoquinone + S-Adenosyl-L-methionine <=> Ubiquinone + S-Adenosyl-L-homocysteine (R08781, EC 2.1.1.64). Catalysed by polyprenyldihydroxybenzoate methyltransferase / 3-demethylubiquinol 3-O-methyltransferase: GLAREA_04560.

C5 isoprenoid biosynthesis, mevalonate pathway (module M00095, complete in this genome)
1. Acetyl-CoA <=> Acetoacetyl-CoA. 2 Acetyl-CoA <=> CoA + Acetoacetyl-CoA (R00238, EC 2.3.1.16, 2.3.1.9). Catalysed by acetyl-CoA C-acetyltransferase: GLAREA_04174, GLAREA_05373; acetyl-CoA acyltransferase 1: GLAREA_00956, GLAREA_01748, GLAREA_07653, GLAREA_09454.
2. Acetoacetyl-CoA + Acetyl-CoA <=> (S)-3-Hydroxy-3-methylglutaryl-CoA. (S)-3-Hydroxy-3-methylglutaryl-CoA + CoA <=> Acetyl-CoA + H2O + Acetoacetyl-CoA (R01978, EC 2.3.3.10). Catalysed by hydroxymethylglutaryl-CoA synthase: GLAREA_03117.
3. (S)-3-Hydroxy-3-methylglutaryl-CoA <=> (R)-Mevalonate. (R)-Mevalonate + CoA + 2 NADP+ <=> (S)-3-Hydroxy-3-methylglutaryl-CoA + 2 NADPH + 2 H+ (R02082, EC 1.1.1.34). Catalysed by hydroxymethylglutaryl-CoA reductase (NADPH): GLAREA_08377.
4. (R)-Mevalonate <=> (R)-5-Phosphomevalonate. ATP + (R)-Mevalonate <=> ADP + (R)-5-Phosphomevalonate (R02245, EC 2.7.1.36). Catalysed by mevalonate kinase: GLAREA_00452.
5. (R)-5-Phosphomevalonate <=> (R)-5-Diphosphomevalonate. ATP + (R)-5-Phosphomevalonate <=> ADP + (R)-5-Diphosphomevalonate (R03245, EC 2.7.4.2). Catalysed by phosphomevalonate kinase: GLAREA_08260.
6. (R)-5-Diphosphomevalonate <=> Isopentenyl diphosphate. ATP + (R)-5-Diphosphomevalonate <=> ADP + Orthophosphate + Isopentenyl diphosphate + CO2 (R01121, EC 4.1.1.33). Catalysed by diphosphomevalonate decarboxylase: GLAREA_09016.
7. Isopentenyl diphosphate <=> Dimethylallyl diphosphate (R01123, EC 5.3.3.2). Catalysed by isopentenyl-diphosphate Delta-isomerase: GLAREA_08180.

Tryptophan biosynthesis, chorismate => tryptophan (module M00023, complete in this genome)
1. Chorismate <=> Anthranilate. Chorismate + Ammonia <=> Anthranilate + Pyruvate + H2O (R00985, EC 4.1.3.27). Catalysed by anthranilate synthase component I: GLAREA_03220; anthranilate synthase / indole-3-glycerol phosphate synthase / phosphoribosylanthranilate isomerase: GLAREA_07711. Alternatively: Chorismate + L-Glutamine <=> Anthranilate + Pyruvate + L-Glutamate (R00986, EC 4.1.3.27). Catalysed by anthranilate synthase component I: GLAREA_03220; anthranilate synthase / indole-3-glycerol phosphate synthase / phosphoribosylanthranilate isomerase: GLAREA_07711.
2. Anthranilate <=> N-(5-Phospho-D-ribosyl)anthranilate. N-(5-Phospho-D-ribosyl)anthranilate + Diphosphate <=> Anthranilate + 5-Phospho-alpha-D-ribose 1-diphosphate (R01073, EC 2.4.2.18). Catalysed by anthranilate phosphoribosyltransferase: GLAREA_11823.
3. N-(5-Phospho-D-ribosyl)anthranilate <=> 1-(2-Carboxyphenylamino)-1-deoxy-D-ribulose 5-phosphate (R03509, EC 5.3.1.24). Catalysed by anthranilate synthase / indole-3-glycerol phosphate synthase / phosphoribosylanthranilate isomerase: GLAREA_07711.
4. 1-(2-Carboxyphenylamino)-1-deoxy-D-ribulose 5-phosphate <=> Indoleglycerol phosphate. 1-(2-Carboxyphenylamino)-1-deoxy-D-ribulose 5-phosphate <=> Indoleglycerol phosphate + CO2 + H2O (R03508, EC 4.1.1.48). Catalysed by anthranilate synthase / indole-3-glycerol phosphate synthase / phosphoribosylanthranilate isomerase: GLAREA_07711.
5. Indoleglycerol phosphate <=> L-Tryptophan. L-Serine + Indoleglycerol phosphate <=> L-Tryptophan + D-Glyceraldehyde 3-phosphate + H2O (R02722, EC 4.2.1.20). Catalysed by tryptophan synthase: GLAREA_03506.

Ornithine biosynthesis, glutamate => ornithine (module M00028, complete in this genome)
1. L-Glutamate <=> N-Acetyl-L-glutamate. Acetyl-CoA + L-Glutamate <=> CoA + N-Acetyl-L-glutamate (R00259, EC 2.3.1.1). Catalysed by amino-acid N-acetyltransferase: GLAREA_02036; glutamate N-acetyltransferase / amino-acid N-acetyltransferase: GLAREA_04803.
2. N-Acetyl-L-glutamate <=> N-Acetyl-L-glutamate 5-phosphate. ATP + N-Acetyl-L-glutamate <=> ADP + N-Acetyl-L-glutamate 5-phosphate (R02649, EC 2.7.2.8). Catalysed by N-acetyl-gamma-glutamyl-phosphate reductase / acetylglutamate kinase: GLAREA_02602.
3. N-Acetyl-L-glutamate 5-phosphate <=> N-Acetyl-L-glutamate 5-semialdehyde. N-Acetyl-L-glutamate 5-semialdehyde + Orthophosphate + NADP+ <=> N-Acetyl-L-glutamate 5-phosphate + NADPH + H+ (R03443, EC 1.2.1.38). Catalysed by N-acetyl-gamma-glutamyl-phosphate reductase / acetylglutamate kinase: GLAREA_02602.
4. N-Acetyl-L-glutamate 5-semialdehyde <=> N-Acetylornithine. N-Acetylornithine + 2-Oxoglutarate <=> N-Acetyl-L-glutamate 5-semialdehyde + L-Glutamate (R02283, EC 2.6.1.11). Catalysed by acetylornithine aminotransferase: GLAREA_03496.
5. N-Acetylornithine <=> L-Ornithine. N-Acetylornithine + H2O <=> Acetate + L-Ornithine (R00669, EC 3.5.1.16). Catalysed by acetylornithine deacetylase: GLAREA_00740. Alternatively: N-Acetylornithine + L-Glutamate <=> L-Ornithine + N-Acetyl-L-glutamate (R02282, EC 2.3.1.35). Catalysed by glutamate N-acetyltransferase / amino-acid N-acetyltransferase: GLAREA_04803.

Glyoxylate cycle (module M00012, complete in this genome)
1. Acetyl-CoA + Oxaloacetate <=> Citrate. Reaction R00351 (GLAREA_03837, GLAREA_01577), as in step 1 of module M00009.
2. Citrate <=> cis-Aconitate. Reaction R01325 (GLAREA_01888), as in step 2 of module M00009.
3. cis-Aconitate <=> Isocitrate. Reaction R01900 (GLAREA_01888), as in step 2 of module M00009.
4. Isocitrate <=> Glyoxylate. Isocitrate <=> Succinate + Glyoxylate (R00479, EC 4.1.3.1). Catalysed by isocitrate/methylisocitrate lyase: GLAREA_01576, GLAREA_09662, GLAREA_09995.
5. Acetyl-CoA + Glyoxylate <=> (S)-Malate. (S)-Malate + CoA <=> Acetyl-CoA + H2O + Glyoxylate (R00472, EC 2.3.3.9). Catalysed by malate synthase: GLAREA_01627.
6. (S)-Malate <=> Oxaloacetate. Reaction R00342 (GLAREA_09348, GLAREA_10284), as in step 10 of module M00009.

Malonate semialdehyde pathway, propanoyl-CoA => acetyl-CoA (module M00013, complete in this genome)
1. Propanoyl-CoA <=> Propenoyl-CoA. Propanoyl-CoA + Oxygen <=> Propenoyl-CoA + Hydrogen peroxide (R12356, EC 1.3.3.6). Catalysed by acyl-CoA oxidase: GLAREA_00676.
2. Propenoyl-CoA <=> 3-Hydroxypropionyl-CoA. 3-Hydroxypropionyl-CoA <=> Propenoyl-CoA + H2O (R03045, EC 4.2.1.17, 4.2.1.-). Catalysed by enoyl-CoA hydratase: GLAREA_12945; multifunctional beta-oxidation protein: GLAREA_12633.
3. 3-Hydroxypropionyl-CoA <=> 3-Hydroxypropanoate. 3-Hydroxypropanoate + CoA <=> 3-Hydroxypropionyl-CoA + H2O (R03158, EC 3.1.2.4). Catalysed by 3-hydroxyisobutyryl-CoA hydrolase: GLAREA_06182.
4. 3-Hydroxypropanoate <=> 3-Oxopropanoate. 3-Hydroxypropanoate + NAD+ <=> 3-Oxopropanoate + NADH + H+ (R01608, EC 1.1.1.59). Catalysed by 3-hydroxyisobutyrate/3-hydroxypropionate dehydrogenase: GLAREA_01875.
5. 3-Oxopropanoate <=> Acetyl-CoA. 3-Oxopropanoate + CoA + NAD+ <=> Acetyl-CoA + CO2 + NADH + H+ (R00705, EC 1.2.1.18, 1.2.1.27). Catalysed by malonate-semialdehyde dehydrogenase (acetylating) / methylmalonate-semialdehyde dehydrogenase: GLAREA_00365. Alternatively: 3-Oxopropanoate + CoA + NADP+ <=> Acetyl-CoA + CO2 + NADPH + H+ (R00706, EC 1.2.1.18). Catalysed by malonate-semialdehyde dehydrogenase (acetylating) / methylmalonate-semialdehyde dehydrogenase: GLAREA_00365.

Lycopene biosynthesis, geranylgeranyl-PP => lycopene (module M00097, complete in this genome)
1. Geranylgeranyl diphosphate <=> Prephytoene diphosphate. 2 Geranylgeranyl diphosphate <=> Diphosphate + Prephytoene diphosphate (R02065, EC 2.5.1.32). Catalysed by 15-cis-phytoene synthase / lycopene beta-cyclase: GLAREA_08044.
2. Prephytoene diphosphate <=> 15-cis-Phytoene. Prephytoene diphosphate <=> Diphosphate + 15-cis-Phytoene (R04218, EC 2.5.1.32). Catalysed by 15-cis-phytoene synthase / lycopene beta-cyclase: GLAREA_08044.
3. 15-cis-Phytoene <=> 15,9'-dicis-Phytofluene. Reaction R09653. No gene is listed for this step.
4. 15,9'-dicis-Phytofluene <=> 9,15,9'-tricis-zeta-Carotene. Reaction R09654. No gene is listed for this step.
5. 9,15,9'-tricis-zeta-Carotene <=> 9,9'-dicis-zeta-Carotene. Reaction R09655. No gene is listed for this step.
6. 9,9'-dicis-zeta-Carotene <=> 7,9,9'-tricis-Neurosporene. Reaction R09656. No gene is listed for this step.
7. 7,9,9'-tricis-Neurosporene <=> 7,9,7',9'-tetracis-Lycopene. Reaction R09658. No gene is listed for this step.
8. 7,9,7',9'-tetracis-Lycopene <=> Lycopene. Reaction R07512. No gene is listed for this step.
9. From the product of step 2: 15-cis-Phytoene <=> all-trans-Phytofluene. 15-cis-Phytoene + Acceptor <=> all-trans-Phytofluene + Reduced acceptor (R09692, EC 1.3.99.30). Catalysed by phytoene desaturase (3,4-didehydrolycopene-forming): GLAREA_08046.
10. all-trans-Phytofluene <=> all-trans-zeta-Carotene. all-trans-Phytofluene + Acceptor <=> all-trans-zeta-Carotene + Reduced acceptor (R04787, EC 1.3.99.30). Catalysed by phytoene desaturase (3,4-didehydrolycopene-forming): GLAREA_08046.
11. all-trans-zeta-Carotene <=> all-trans-Neurosporene. all-trans-zeta-Carotene + Reduced acceptor + Oxygen <=> all-trans-Neurosporene + 2 H2O + Acceptor (R04798, EC 1.3.99.30). Catalysed by phytoene desaturase (3,4-didehydrolycopene-forming): GLAREA_08046.
12. all-trans-Neurosporene <=> Lycopene. all-trans-Neurosporene + Reduced acceptor + Oxygen <=> Lycopene + Acceptor + 2 H2O (R04800, EC 1.3.99.30). Catalysed by phytoene desaturase (3,4-didehydrolycopene-forming): GLAREA_08046.

Pyrimidine deoxyribonucleotide biosynthesis, UDP => dTTP (module M00938, complete in this genome)
1. UDP <=> dUDP. Reaction R02018 (GLAREA_08727, GLAREA_06742), as in step 7 of module M00053.
2. dUDP <=> dUTP. Reaction R02331 (GLAREA_06526), as in step 8 of module M00053.
3. dUTP <=> dUMP. dUTP + H2O <=> dUMP + Diphosphate (R02100, EC 3.6.1.23). Catalysed by dUTP diphosphatase: GLAREA_00334.
4. dUMP <=> dTMP. dUMP + 5,10-Methylenetetrahydrofolate <=> Dihydrofolate + dTMP (R02101, EC 2.1.1.45). Catalysed by thymidylate synthase: GLAREA_02533.
5. dTMP <=> dTDP. ATP + dTMP <=> ADP + dTDP (R02094, EC 2.7.4.9). Catalysed by dTMP kinase: GLAREA_04705.
6. dTDP <=> dTTP. ATP + dTDP <=> ADP + dTTP (R02093, EC 2.7.4.6). Catalysed by nucleoside-diphosphate kinase: GLAREA_06526.

Thiamine biosynthesis, pyridoxal-5P => TMP/thiamine/TPP (module M00898, complete in this genome)
1. Glycine + NAD+ <=> ADP-5-ethyl-4-methylthiazole-2-carboxylate. NAD+ + Glycine + [Protein]-L-cysteine <=> ADP-5-ethyl-4-methylthiazole-2-carboxylate + Nicotinamide + [Protein]-dehydroalanine + 3 H2O (R10685, EC 2.4.2.60). Catalysed by cysteine-dependent adenosine diphosphate thiazole synthase: GLAREA_02091.
2. ADP-5-ethyl-4-methylthiazole-2-carboxylate <=> 2-(2-Carboxy-4-methylthiazol-5-yl)ethyl phosphate. Reaction R10711. No gene is listed for this step.
3. New starting compound: Pyridoxal phosphate <=> 4-Amino-2-methyl-5-(phosphooxymethyl)pyrimidine. Pyridoxal phosphate + L-Histidine <=> 4-Amino-2-methyl-5-(phosphooxymethyl)pyrimidine (R10686). Catalysed by pyrimidine precursor biosynthesis enzyme: GLAREA_01701.
4. 4-Amino-2-methyl-5-(phosphooxymethyl)pyrimidine <=> 4-Amino-5-hydroxymethyl-2-methylpyrimidine diphosphate. ATP + 4-Amino-2-methyl-5-(phosphooxymethyl)pyrimidine <=> ADP + 4-Amino-5-hydroxymethyl-2-methylpyrimidine diphosphate (R04509, EC 2.7.4.7). Catalysed by hydroxymethylpyrimidine/phosphomethylpyrimidine kinase / thiaminase: GLAREA_06915.
